Organism: Shigella flexneri 5 str. 8401
Category: Metabolite Pathway / Metabolic
Propagated by homology from SMP0002055

Description
This pathway demonstrate the biosynthesis of thiazole moiety in E.coli K-12 strain and Salmonella enterica serovar Typhimurium. L-Tyrosine is generated from tyrosine biosynthesis. With S-Adenosylmethionine and NADPH, L-Tyrosine can be catalyzed into four different small molecules: 4-methylcatechol, dehydroglycine, 5'-deoxyadenosine and L-methionine as well as NADP by dehydroglycine synthase (encoded by thiH gene). Meanwhile, 1-deoxyxylulose-5-phosphate synthase (encoded by dxs gene) catalyzes pyruvic acid and D-Glyceraldehyde 3-phosphate into 1-Deoxy-D-xylulose 5-phosphate. The final reaction of the pathway is facilitated by thiazole synthase (encoded by thiG and thiH), which require a thiocarboxy-[ThiS-Protein], 1-deoxy-D-xylulose 5-phosphate and 2-iminoacetate to form 2-((2R,5Z)-2-Carboxy-4-methylthiazol-5(2H)-ylidene)ethyl phosphate for Thiamin Diphosphate Biosynthesis, as well as a ThiS sulfur-carrier protein and water.

Pathway: Thiazole Biosynthesis I (SMP0470300)